One subsystem of ec3HP (hongzhonglu/Unified_Yeast_GEMs_Database), a genome-scale metabolic model of Saccharomyces cerevisiae S288C: 16 reactions and 1 gene.
The model file names no subsystems; reactions are grouped by the subsystem or pathway that their identifiers have in BiGG, VMH, KEGG or MetaCyc, so a group may be only a fragment of its pathway.

1. PI 4,5-P2 phospholipase C (1-16:0, 2-16:1), cytoplasm (No1)
   H2O + 1-phosphatidyl-1D-myo-inositol 4,5-bisphosphate (1-16:0, 2-16:1) + 3.20233e-07 prot_P32383 -> H+ + diglyceride (1-16:0, 2-16:1) + 1D-myo-inositol 1,4,5-trisphosphate  (cytoplasm)
   Genes: PLC1 [YPL268W]

2. PI 4,5-P2 phospholipase C (1-16:1, 2-16:1), cytoplasm (No1)
   H2O + 1-phosphatidyl-1D-myo-inositol 4,5-bisphosphate (1-16:1, 2-16:1) + 3.20233e-07 prot_P32383 -> H+ + 1D-myo-inositol 1,4,5-trisphosphate + diglyceride (1-16:1, 2-16:1)  (cytoplasm)
   Genes: PLC1 [YPL268W]

3. PI 4,5-P2 phospholipase C (1-18:0, 2-16:1), cytoplasm (No1)
   H2O + 1-phosphatidyl-1D-myo-inositol 4,5-bisphosphate (1-18:0, 2-16:1) + 3.20233e-07 prot_P32383 -> H+ + 1D-myo-inositol 1,4,5-trisphosphate + diglyceride (1-18:0, 2-16:1)  (cytoplasm)
   Genes: PLC1 [YPL268W]

4. PI 4,5-P2 phospholipase C (1-18:1, 2-16:1), cytoplasm (No1)
   H2O + 1-phosphatidyl-1D-myo-inositol 4,5-bisphosphate (1-18:1, 2-16:1) + 3.20233e-07 prot_P32383 -> H+ + 1D-myo-inositol 1,4,5-trisphosphate + diglyceride (1-18:1, 2-16:1)  (cytoplasm)
   Genes: PLC1 [YPL268W]

5. PI 4,5-P2 phospholipase C (1-16:0, 2-18:1), cytoplasm (No1)
   H2O + 1-phosphatidyl-1D-myo-inositol 4,5-bisphosphate (1-16:0, 2-18:1) + 3.20233e-07 prot_P32383 -> H+ + 1D-myo-inositol 1,4,5-trisphosphate + diglyceride (1-16:0, 2-18:1)  (cytoplasm)
   Genes: PLC1 [YPL268W]

6. PI 4,5-P2 phospholipase C (1-16:1, 2-18:1), cytoplasm (No1)
   H2O + 1-phosphatidyl-1D-myo-inositol 4,5-bisphosphate (1-16:1, 2-18:1) + 3.20233e-07 prot_P32383 -> H+ + 1D-myo-inositol 1,4,5-trisphosphate + diglyceride (1-16:1, 2-18:1)  (cytoplasm)
   Genes: PLC1 [YPL268W]

7. PI 4,5-P2 phospholipase C (1-18:0, 2-18:1), cytoplasm (No1)
   H2O + 1-phosphatidyl-1D-myo-inositol 4,5-bisphosphate (1-18:0, 2-18:1) + 3.20233e-07 prot_P32383 -> H+ + 1D-myo-inositol 1,4,5-trisphosphate + diglyceride (1-18:0, 2-18:1)  (cytoplasm)
   Genes: PLC1 [YPL268W]

8. PI 4,5-P2 phospholipase C (1-18:1, 2-18:1), cytoplasm (No1)
   H2O + 1-phosphatidyl-1D-myo-inositol 4,5-bisphosphate (1-18:1, 2-18:1) + 3.20233e-07 prot_P32383 -> H+ + 1D-myo-inositol 1,4,5-trisphosphate + diglyceride (1-18:1, 2-18:1)  (cytoplasm)
   Genes: PLC1 [YPL268W]

9. PI 4,5-P2 phospholipase C (1-16:0, 2-16:1), nucleus (No1)
   H2O [nucleus] + 1-phosphatidyl-1D-myo-inositol 4,5-bisphosphate (1-16:0, 2-16:1) [nucleus] + 3.20233e-07 prot_P32383 [cytoplasm] -> 1D-myo-inositol 1,4,5-trisphosphate [nucleus] + H+ [nucleus] + diglyceride (1-16:0, 2-16:1) [nucleus]
   Genes: PLC1 [YPL268W]

10. PI 4,5-P2 phospholipase C (1-16:1, 2-16:1), nucleus (No1)
   H2O [nucleus] + 1-phosphatidyl-1D-myo-inositol 4,5-bisphosphate (1-16:1, 2-16:1) [nucleus] + 3.20233e-07 prot_P32383 [cytoplasm] -> 1D-myo-inositol 1,4,5-trisphosphate [nucleus] + H+ [nucleus] + diglyceride (1-16:1, 2-16:1) [nucleus]
   Genes: PLC1 [YPL268W]

11. PI 4,5-P2 phospholipase C (1-18:0, 2-16:1), nucleus (No1)
   H2O [nucleus] + 1-phosphatidyl-1D-myo-inositol 4,5-bisphosphate (1-18:0, 2-16:1) [nucleus] + 3.20233e-07 prot_P32383 [cytoplasm] -> 1D-myo-inositol 1,4,5-trisphosphate [nucleus] + H+ [nucleus] + diglyceride (1-18:0, 2-16:1) [nucleus]
   Genes: PLC1 [YPL268W]

12. PI 4,5-P2 phospholipase C (1-18:1, 2-16:1), nucleus (No1)
   H2O [nucleus] + 1-phosphatidyl-1D-myo-inositol 4,5-bisphosphate (1-18:1, 2-16:1) [nucleus] + 3.20233e-07 prot_P32383 [cytoplasm] -> 1D-myo-inositol 1,4,5-trisphosphate [nucleus] + H+ [nucleus] + diglyceride (1-18:1, 2-16:1) [nucleus]
   Genes: PLC1 [YPL268W]

13. PI 4,5-P2 phospholipase C (1-16:0, 2-18:1), nucleus (No1)
   H2O [nucleus] + 1-phosphatidyl-1D-myo-inositol 4,5-bisphosphate (1-16:0, 2-18:1) [nucleus] + 3.20233e-07 prot_P32383 [cytoplasm] -> 1D-myo-inositol 1,4,5-trisphosphate [nucleus] + H+ [nucleus] + diglyceride (1-16:0, 2-18:1) [nucleus]
   Genes: PLC1 [YPL268W]

14. PI 4,5-P2 phospholipase C (1-16:1, 2-18:1), nucleus (No1)
   H2O [nucleus] + 1-phosphatidyl-1D-myo-inositol 4,5-bisphosphate (1-16:1, 2-18:1) [nucleus] + 3.20233e-07 prot_P32383 [cytoplasm] -> 1D-myo-inositol 1,4,5-trisphosphate [nucleus] + H+ [nucleus] + diglyceride (1-16:1, 2-18:1) [nucleus]
   Genes: PLC1 [YPL268W]

15. PI 4,5-P2 phospholipase C (1-18:0, 2-18:1), nucleus (No1)
   H2O [nucleus] + 1-phosphatidyl-1D-myo-inositol 4,5-bisphosphate (1-18:0, 2-18:1) [nucleus] + 3.20233e-07 prot_P32383 [cytoplasm] -> 1D-myo-inositol 1,4,5-trisphosphate [nucleus] + H+ [nucleus] + diglyceride (1-18:0, 2-18:1) [nucleus]
   Genes: PLC1 [YPL268W]

16. PI 4,5-P2 phospholipase C (1-18:1, 2-18:1), nucleus (No1)
   H2O [nucleus] + 1-phosphatidyl-1D-myo-inositol 4,5-bisphosphate (1-18:1, 2-18:1) [nucleus] + 3.20233e-07 prot_P32383 [cytoplasm] -> 1D-myo-inositol 1,4,5-trisphosphate [nucleus] + H+ [nucleus] + diglyceride (1-18:1, 2-18:1) [nucleus]
   Genes: PLC1 [YPL268W]

Subsystem: AGE-RAGE signaling pathway in diabetic complications